Inositol phosphate metabolism in Gardnerella vaginalis
Subsystem of 2702.327 (emmamglass/Gardnerella_Pangenome), a genome-scale metabolic model of Gardnerella vaginalis. It holds 4 reactions and 1 gene.
The model file names no subsystems; reactions are grouped by the subsystem or pathway that their identifiers have in BiGG, VMH, KEGG or MetaCyc, so a group may be only a fragment of its pathway.
Gene identifiers with a prefix, such as gvg:HMPREF0421_20796, appear to be sequence matches in KEGG and can belong to other species.

reaction | equation | compartment | EC | gene rule | PMID
1D-myo-Inositol 4-phosphate phosphohydrolase | Inositol 4-phosphate + H2O => Phosphate + L-Inositol | cytosol | 3.1.3.25 | gvg:HMPREF0421_20796 | -
CDPdiacylglycerol:myo-inositol 3-phosphatidyltransferase | L-Inositol + CDP-diacylglycerol <=> 1-Phosphatidyl-myo-inositol + CMP + H+ | cytosol | 2.7.8.11 | - | -
1-Phosphatidyl-D-myo-inositol inositolphosphohydrolase | H2O + 1-Phosphatidyl-myo-inositol <=> H+ + Inositol 1-phosphate + 1,2-Diacyl-sn-glycerol | cytosol | 3.1.4.3, 4.6.1.13 | - | -
1D-myo-Inositol 1-phosphate phosphohydrolase | Inositol 1-phosphate + H2O => L-Inositol + Phosphate | cytosol | 3.1.3.25 | gvg:HMPREF0421_20796 | -